One subsystem of model_Cauris2020 (icakin/Candidas), a genome-scale metabolic model of an organism or community that the file does not name: 3 reactions and 2 genes.

1. (1R,10aS)-1,4,10,10a-Tetrahydrophenazine-1-carboxylate <=> (1R)-1,4,5,10-Tetrahydrophenazine-1-carboxylate
   C21411_(1R,10aS)-1,4,10,10a-Tetrahydrophenazine-1-carboxylate <=> C21413_(1R)-1,4,5,10-Tetrahydrophenazine-1-carboxylate  (cytoplasmic)

2. (1R)-1,4,5,10-Tetrahydrophenazine-1-carboxylate + Oxygen <=> 5,10-Dihydrophenazine + Hydrogen peroxide + CO2
   C00007_Oxygen + C21413_(1R)-1,4,5,10-Tetrahydrophenazine-1-carboxylate <=> C00027_Hydrogen peroxide + C21475_5,10-Dihydrophenazine + C00011  (cytoplasmic)

3. Chorismate + L-Glutamine => Anthranilate + Pyruvate + L-Glutamate, EC 4.1.3.27
   C00251_Chorismate + C00064_L-Glutamine => C00108_Anthranilate + C00022_Pyruvate + C00025_L-Glutamate  (cytoplasmic)
   Genes: XP_025336855.1 or XP_025337896.1

Subsystem: Phenazine biosynthesis